A KEGG organism pathway
Organism: Micrococcus terreus (Prokaryotes > Bacteria > Actinomycetota > Micrococcus)
Genes are placed on KEGG's reference pathway by orthology. The organism may not use every step.

Reaction sequence 1
1) Pyruvate => (S)-2-Acetolactate. (S)-2-Acetolactate + CO2 <=> 2 Pyruvate (R00226, EC 2.2.1.6). Catalysed by acetolactate synthase I/II/III large subunit: R3I42_02140, R3I42_10295, R3I42_14035; acetolactate synthase I/III small subunit: ilvN (R3I42_02145).
2) (S)-2-Acetolactate <=> 3-Hydroxy-3-methyl-2-oxobutanoic acid (R05071, EC 1.1.1.86). Catalysed by ketol-acid reductoisomerase: ilvC (R3I42_02150).
3) 3-Hydroxy-3-methyl-2-oxobutanoic acid => (R)-2,3-Dihydroxy-3-methylbutanoate. (R)-2,3-Dihydroxy-3-methylbutanoate + NADP+ <=> 3-Hydroxy-3-methyl-2-oxobutanoic acid + NADPH + H+ (R04440, EC 1.1.1.86). Catalysed by ketol-acid reductoisomerase: ilvC.
* Alternative to steps 2-3: (S)-2-Acetolactate => (R)-2,3-Dihydroxy-3-methylbutanoate. (R)-2,3-Dihydroxy-3-methylbutanoate + NADP+ <=> (S)-2-Acetolactate + NADPH + H+ (R04439, EC 1.1.1.86). Catalysed by ketol-acid reductoisomerase: ilvC.
4) (R)-2,3-Dihydroxy-3-methylbutanoate => 3-Methyl-2-oxobutanoic acid. (R)-2,3-Dihydroxy-3-methylbutanoate <=> 3-Methyl-2-oxobutanoic acid + H2O (R04441, EC 4.2.1.9). Catalysed by dihydroxy-acid dehydratase: ilvD (R3I42_02135).
5) 3-Methyl-2-oxobutanoic acid <=> L-Valine. L-Valine + 2-Oxoglutarate <=> 3-Methyl-2-oxobutanoic acid + L-Glutamate (R01214, EC 2.6.1.42). Catalysed by branched-chain amino acid aminotransferase: R3I42_02170.
6) New starting compound: 2-Oxobutanoate => (S)-2-Aceto-2-hydroxybutanoate. Pyruvate + 2-Oxobutanoate <=> (S)-2-Aceto-2-hydroxybutanoate + CO2 (R08648, EC 2.2.1.6). Catalysed by acetolactate synthase I/II/III large subunit: R3I42_02140, R3I42_10295, R3I42_14035; acetolactate synthase I/III small subunit: ilvN.
7) (S)-2-Aceto-2-hydroxybutanoate <=> (R)-3-Hydroxy-3-methyl-2-oxopentanoate (R05069, EC 1.1.1.86). Catalysed by ketol-acid reductoisomerase: ilvC.
8) (R)-3-Hydroxy-3-methyl-2-oxopentanoate => (R)-2,3-Dihydroxy-3-methylpentanoate. (R)-2,3-Dihydroxy-3-methylpentanoate + NADP+ <=> (R)-3-Hydroxy-3-methyl-2-oxopentanoate + NADPH + H+ (R05068, EC 1.1.1.86). Catalysed by ketol-acid reductoisomerase: ilvC.
9) (R)-2,3-Dihydroxy-3-methylpentanoate => (S)-3-Methyl-2-oxopentanoic acid. (R)-2,3-Dihydroxy-3-methylpentanoate <=> (S)-3-Methyl-2-oxopentanoic acid + H2O (R05070, EC 4.2.1.9). Catalysed by dihydroxy-acid dehydratase: ilvD.
10) (S)-3-Methyl-2-oxopentanoic acid <=> L-Isoleucine. L-Isoleucine + 2-Oxoglutarate <=> (S)-3-Methyl-2-oxopentanoic acid + L-Glutamate (R02199, EC 2.6.1.42). Catalysed by branched-chain amino acid aminotransferase: R3I42_02170.

Reaction sequence 2
1) Oxaloacetate + Acetyl-CoA => Citrate. Citrate + CoA <=> Acetyl-CoA + H2O + Oxaloacetate (R00351, EC 2.3.3.1). Catalysed by citrate synthase: R3I42_05475, R3I42_06375.
2) Citrate => Isocitrate. Citrate <=> cis-Aconitate + H2O (R01325, EC 4.2.1.3). Catalysed by aconitate hydratase: acnA (R3I42_04790). Then: Isocitrate <=> cis-Aconitate + H2O (R01900, EC 4.2.1.3). Catalysed by aconitate hydratase: acnA. Alternatively: Citrate <=> Isocitrate (R01324, EC 4.2.1.3). Catalysed by aconitate hydratase: acnA.
3) Isocitrate => 2-Oxoglutarate. Isocitrate + NADP+ <=> Oxalosuccinate + NADPH + H+ (R01899, EC 1.1.1.42). Catalysed by isocitrate dehydrogenase: R3I42_14170. Then: Oxalosuccinate <=> 2-Oxoglutarate + CO2 (R00268, EC 1.1.1.42). Catalysed by isocitrate dehydrogenase: R3I42_14170. Alternatively: Isocitrate + NADP+ <=> 2-Oxoglutarate + CO2 + NADPH + H+ (R00267, EC 1.1.1.42). Catalysed by isocitrate dehydrogenase: R3I42_14170.

Reaction sequence 3
1) L-Glutamate => N-Acetyl-L-glutamate. Acetyl-CoA + L-Glutamate <=> CoA + N-Acetyl-L-glutamate (R00259, EC 2.3.1.1). Catalysed by amino-acid N-acetyltransferase: R3I42_11645; glutamate N-acetyltransferase / amino-acid N-acetyltransferase: argJ (R3I42_05635).
2) N-Acetyl-L-glutamate => N-Acetyl-L-glutamate 5-phosphate. ATP + N-Acetyl-L-glutamate <=> ADP + N-Acetyl-L-glutamate 5-phosphate (R02649, EC 2.7.2.8). Catalysed by acetylglutamate kinase: argB (R3I42_05630).
3) N-Acetyl-L-glutamate 5-phosphate => N-Acetyl-L-glutamate 5-semialdehyde. N-Acetyl-L-glutamate 5-semialdehyde + Orthophosphate + NADP+ <=> N-Acetyl-L-glutamate 5-phosphate + NADPH + H+ (R03443, EC 1.2.1.38). Catalysed by N-acetyl-gamma-glutamyl-phosphate reductase: argC (R3I42_05640).
4) N-Acetyl-L-glutamate 5-semialdehyde => N-Acetylornithine. N-Acetylornithine + 2-Oxoglutarate <=> N-Acetyl-L-glutamate 5-semialdehyde + L-Glutamate (R02283, EC 2.6.1.11). Catalysed by acetylornithine/N-succinyldiaminopimelate aminotransferase: R3I42_05625.
5) N-Acetylornithine => L-Ornithine. N-Acetylornithine + L-Glutamate <=> L-Ornithine + N-Acetyl-L-glutamate (R02282, EC 2.3.1.35). Catalysed by glutamate N-acetyltransferase / amino-acid N-acetyltransferase: argJ.

Reaction sequence 4
1) 3-Methyl-2-oxobutanoic acid + Acetyl-CoA => alpha-Isopropylmalate. alpha-Isopropylmalate + CoA <=> Acetyl-CoA + 3-Methyl-2-oxobutanoic acid + H2O (R01213, EC 2.3.3.13). Catalysed by 2-isopropylmalate synthase: leuA (R3I42_04375).
2) alpha-Isopropylmalate => (2R,3S)-3-Isopropylmalate. alpha-Isopropylmalate <=> 2-Isopropylmaleate + H2O (R03968, EC 4.2.1.33). Catalysed by 3-isopropylmalate/(R)-2-methylmalate dehydratase large subunit: leuC (R3I42_02235); 3-isopropylmalate/(R)-2-methylmalate dehydratase small subunit: leuD (R3I42_02240). Then: (2R,3S)-3-Isopropylmalate <=> 2-Isopropylmaleate + H2O (R04001, EC 4.2.1.33). Catalysed by 3-isopropylmalate/(R)-2-methylmalate dehydratase large subunit: leuC; 3-isopropylmalate/(R)-2-methylmalate dehydratase small subunit: leuD.
3) (2R,3S)-3-Isopropylmalate => 4-Methyl-2-oxopentanoate. (2R,3S)-3-Isopropylmalate + NAD+ <=> (2S)-2-Isopropyl-3-oxosuccinate + NADH + H+ (R04426, EC 1.1.1.85). Catalysed by 3-isopropylmalate dehydrogenase: R3I42_02165. Then: 4-Methyl-2-oxopentanoate + CO2 <=> (2S)-2-Isopropyl-3-oxosuccinate (R01652). Non-enzymatic.

Reaction sequence 5 (genes listed for only part of it)
1) Pyruvate => (R)-2-Methylmalate. Reaction R07399. No gene is listed for this step.
2) (R)-2-Methylmalate => 2-Methylmaleate. (R)-2-Methylmalate <=> 2-Methylmaleate + H2O (R03896, EC 4.2.1.35). Catalysed by 3-isopropylmalate/(R)-2-methylmalate dehydratase large subunit: leuC; 3-isopropylmalate/(R)-2-methylmalate dehydratase small subunit: leuD.
3) 2-Methylmaleate => D-erythro-3-Methylmalate. 2-Methylmaleate + H2O <=> D-erythro-3-Methylmalate (R03898, EC 4.2.1.35). Catalysed by 3-isopropylmalate/(R)-2-methylmalate dehydratase large subunit: leuC; 3-isopropylmalate/(R)-2-methylmalate dehydratase small subunit: leuD.
4) D-erythro-3-Methylmalate => 2-Oxobutanoate. 2-Oxobutanoate + CO2 + NADH + H+ <=> D-erythro-3-Methylmalate + NAD+ (R00994, EC 1.1.1.85). Catalysed by 3-isopropylmalate dehydrogenase: R3I42_02165.

Further reactions
* L-Aspartate => 4-Phospho-L-aspartate. ATP + L-Aspartate <=> ADP + 4-Phospho-L-aspartate (R00480, EC 2.7.2.4). Catalysed by aspartate kinase: R3I42_12770.
* 4-Phospho-L-aspartate => L-Aspartate 4-semialdehyde. L-Aspartate 4-semialdehyde + Orthophosphate + NADP+ <=> 4-Phospho-L-aspartate + NADPH + H+ (R02291, EC 1.2.1.11). Catalysed by aspartate-semialdehyde dehydrogenase: asd (R3I42_07660).
* 2-Oxoglutarate <=> L-Glutamate. L-Alanine + 2-Oxoglutarate <=> Pyruvate + L-Glutamate (R00258, EC 2.6.1.2). Catalysed by alanine-synthesizing transaminase: R3I42_06680.
* Links 2-Oxoglutarate + L-Phenylalanine and L-Glutamate + Phenylpyruvate. L-Phenylalanine + 2-Oxoglutarate <=> Phenylpyruvate + L-Glutamate (R00694, EC 2.6.1.1). Catalysed by aspartate aminotransferase: R3I42_07565.
* Links 2-Oxoglutarate + L-Tyrosine and L-Glutamate + 3-(4-Hydroxyphenyl)pyruvate. L-Tyrosine + 2-Oxoglutarate <=> 3-(4-Hydroxyphenyl)pyruvate + L-Glutamate (R00734, EC 2.6.1.1). Catalysed by aspartate aminotransferase: R3I42_07565.
* 2-Oxoglutarate => Succinyl-CoA. 2-Oxoglutarate + CoA + NAD+ <=> Succinyl-CoA + CO2 + NADH + H+ (R08549, EC 1.2.1.105). Catalysed by dihydrolipoyl dehydrogenase: lpdA (R3I42_04950); multifunctional 2-oxoglutarate metabolism enzyme: R3I42_01795.
* 2-Oxoadipate => Glutaryl-CoA. 2-Oxoadipate + CoA + NAD+ <=> Glutaryl-CoA + CO2 + NADH + H+ (R01933, EC 1.2.1.-). Catalysed by dihydrolipoyl dehydrogenase: lpdA.
* 2-Oxoadipate <=> L-2-Aminoadipate. L-2-Aminoadipate + 2-Oxoglutarate <=> 2-Oxoadipate + L-Glutamate (R01939, EC 2.6.1.39). Catalysed by 2-aminoadipate transaminase: R3I42_09605.
* Pyruvate => Acetyl-CoA. Pyruvate + CoA + NAD+ <=> Acetyl-CoA + CO2 + NADH + H+ (R00209, EC 1.2.1.104). Catalysed by pyruvate dehydrogenase E1 component: aceE (R3I42_02505); dihydrolipoyl dehydrogenase: lpdA; pyruvate dehydrogenase E2 component (dihydrolipoyllysine-residue acetyltransferase): sucB (R3I42_04955), R3I42_09980.
* 3-Methyl-2-oxobutanoic acid => 2-Methylpropanoyl-CoA. 3-Methyl-2-oxobutanoic acid + CoA + NAD+ <=> 2-Methylpropanoyl-CoA + CO2 + NADH + H+ (R01210, EC 1.2.1.25). Catalysed by 2-oxoisovalerate dehydrogenase E1 component subunit alpha: pdhA (R3I42_01250), R3I42_07940, R3I42_09690; 2-oxoisovalerate dehydrogenase E1 component subunit beta: R3I42_01255, R3I42_07935, R3I42_09685; dihydrolipoyl dehydrogenase: lpdA; 2-oxoisovalerate dehydrogenase E2 component (dihydrolipoyl transacylase): R3I42_01260, R3I42_07930, R3I42_09680; 2-oxoisovalerate dehydrogenase E1 component: R3I42_09975.
* 2-Oxobutanoate <=> (S)-2-Aminobutanoate. (S)-2-Aminobutanoate + 2-Oxoglutarate <=> 2-Oxobutanoate + L-Glutamate (R10991, EC 2.6.1.42). Catalysed by branched-chain amino acid aminotransferase: R3I42_02170.
* (S)-3-Methyl-2-oxopentanoic acid => (S)-2-Methylbutanoyl-CoA. (S)-3-Methyl-2-oxopentanoic acid + CoA + NAD+ <=> (S)-2-Methylbutanoyl-CoA + CO2 + NADH + H+ (R03171, EC 1.2.1.25). Catalysed by 2-oxoisovalerate dehydrogenase E1 component subunit alpha: pdhA, R3I42_07940, R3I42_09690; 2-oxoisovalerate dehydrogenase E1 component subunit beta: R3I42_01255, R3I42_07935, R3I42_09685; dihydrolipoyl dehydrogenase: lpdA; 2-oxoisovalerate dehydrogenase E2 component (dihydrolipoyl transacylase): R3I42_01260, R3I42_07930, R3I42_09680; 2-oxoisovalerate dehydrogenase E1 component: R3I42_09975.
* Oxaloacetate <=> L-Aspartate. L-Aspartate + 2-Oxoglutarate <=> Oxaloacetate + L-Glutamate (R00355, EC 2.6.1.1). Catalysed by aspartate aminotransferase: R3I42_07565.
* alpha-Isopropylmalate => (2R,3S)-3-Isopropylmalate. (2R,3S)-3-Isopropylmalate <=> alpha-Isopropylmalate (R10170, EC 4.2.1.33). Catalysed by 3-isopropylmalate/(R)-2-methylmalate dehydratase large subunit: leuC; 3-isopropylmalate/(R)-2-methylmalate dehydratase small subunit: leuD.
* (2R,3S)-3-Isopropylmalate => 4-Methyl-2-oxopentanoate. (2R,3S)-3-Isopropylmalate + NAD+ <=> 4-Methyl-2-oxopentanoate + CO2 + NADH + H+ (R10052, EC 1.1.1.85). Catalysed by 3-isopropylmalate dehydrogenase: R3I42_02165.
* 4-Methyl-2-oxopentanoate <=> L-Leucine. L-Leucine + 2-Oxoglutarate <=> 4-Methyl-2-oxopentanoate + L-Glutamate (R01090, EC 2.6.1.42). Catalysed by branched-chain amino acid aminotransferase: R3I42_02170.
* 4-Methyl-2-oxopentanoate => 3-Methylbutanoyl-CoA. 4-Methyl-2-oxopentanoate + CoA + NAD+ <=> 3-Methylbutanoyl-CoA + CO2 + NADH + H+ (R01651, EC 1.2.1.25). Catalysed by 2-oxoisovalerate dehydrogenase E1 component subunit alpha: pdhA, R3I42_07940, R3I42_09690; 2-oxoisovalerate dehydrogenase E1 component subunit beta: R3I42_01255, R3I42_07935, R3I42_09685; dihydrolipoyl dehydrogenase: lpdA; 2-oxoisovalerate dehydrogenase E2 component (dihydrolipoyl transacylase): R3I42_01260, R3I42_07930, R3I42_09680; 2-oxoisovalerate dehydrogenase E1 component: R3I42_09975.
* L-Alanine <=> Pyruvate. L-Alanine + Glyoxylate <=> Pyruvate + Glycine (R00369, EC 2.6.1.-). Catalysed by 2-aminoadipate transaminase: R3I42_09605.
* 2-(2'-Methylthio)ethylmalic acid <=> 3-(2'-Methylthio)ethylmalic acid (R08620, EC 4.2.1.170). Catalysed by 3-isopropylmalate/(R)-2-methylmalate dehydratase large subunit: leuC.
* Links 2-Oxo-5-methylthiopentanoic acid and Homomethionine. 2-Oxo-5-methylthiopentanoic acid + L-Amino acid <=> Homomethionine + 2-Oxo acid (R08622, EC 2.6.1.-). Catalysed by branched-chain amino acid aminotransferase: R3I42_02170.
* 2-(3'-Methylthio)propylmalic acid <=> 3-(3'-Methylthio)propylmalic acid (R08624, EC 4.2.1.170). Catalysed by 3-isopropylmalate/(R)-2-methylmalate dehydratase large subunit: leuC.
* Links 2-Oxo-6-methylthiohexanoic acid and Dihomomethionine. 2-Oxo-6-methylthiohexanoic acid + L-Amino acid <=> Dihomomethionine + 2-Oxo acid (R08626, EC 2.6.1.-). Catalysed by branched-chain amino acid aminotransferase: R3I42_02170.
* 2-(4'-Methylthio)butylmalic acid <=> 3-(4'-Methylthio)butylmalic acid (R08628, EC 4.2.1.170). Catalysed by 3-isopropylmalate/(R)-2-methylmalate dehydratase large subunit: leuC.
* 2-(5'-Methylthio)pentylmalic acid <=> 3-(5'-Methylthio)pentylmalic acid (R08634, EC 4.2.1.170). Catalysed by 3-isopropylmalate/(R)-2-methylmalate dehydratase large subunit: leuC.
* 2-(6'-Methylthio)hexylmalic acid <=> 3-(6'-Methylthio)hexylmalic acid (R08641, EC 4.2.1.170). Catalysed by 3-isopropylmalate/(R)-2-methylmalate dehydratase large subunit: leuC.
* 2-(7'-Methylthio)heptylmalic acid <=> 3-(7'-Methylthio)heptylmalic acid (R08645, EC 4.2.1.170). Catalysed by 3-isopropylmalate/(R)-2-methylmalate dehydratase large subunit: leuC.

Name of this pathway: 2-Oxocarboxylic acid metabolism - Micrococcus terreus
KEGG pathway mteu01210
Class: Pathway map

2-Oxocarboxylic acids, also called 2-oxo acids and alpha-keto acids, are the most elementary set of metabolites that includes pyruvate (2-oxopropanoate), 2-oxobutanoate, oxaloacetate (2-oxosuccinate) and 2-oxoglutarate. This diagram illustrates the architecture of chain extension and modification reaction modules for 2-oxocarboxylic acids. The chain extension module RM001 is a tricarboxylic pathway where acetyl-CoA derived carbon is used to extend the chain length by one. The chain modification modules RM002 (including RM032) and RM033, together with a reductive amination step (RC00006 or RC00036), generate basic and branched-chain amino acids, respectively. The modification module RM030 is used in the biosynthesis of glucosinolates, a class of plant secondary metabolites, for conversion to oxime followed by addition of thio-glucose moiety. Furthermore, the chain extension from 2-oxoadipate to 2-oxosuberate is followed by coenzyme B biosynthesis in methonogenic archaea.

Modules complete in this genome
* Valine/isoleucine biosynthesis, pyruvate => valine / 2-oxobutanoate => isoleucine (M00019)
* Ornithine biosynthesis, glutamate => ornithine (M00028)
* Citrate cycle, first carbon oxidation, oxaloacetate => 2-oxoglutarate (M00010)
* Citrate cycle, second carbon oxidation, 2-oxoglutarate => oxaloacetate (M00011)
* Leucine biosynthesis, 2-oxoisovalerate => 2-oxoisocaproate (M00432)
* Pyruvate oxidation, pyruvate => acetyl-CoA (M00307)
